Lipopolysaccharide biosynthesis in Eubacterium oxidoreducens
Subsystem of 1732.0 (lanl/friendlyNets), a genome-scale metabolic model of Eubacterium oxidoreducens. It holds 3 reactions and 5 genes.
The model file names no subsystems; reactions are grouped by the subsystem or pathway that their identifiers have in BiGG, VMH, KEGG or MetaCyc, so a group may be only a fragment of its pathway.

1. phosphoenolpyruvate:D-arabinose-5-phosphate C-(1-carboxyvinyl)transferase (phosphate-hydrolysing, 2-carboxy-2-oxoethyl-forming) (rxn02331_c0), EC 2.5.1.55, 4.1.2.16
   H2O + Phosphoenolpyruvate + D-Arabinose5-phosphate -> 3-Deoxy-D-manno-octulosonate8-phosphate + Phosphate  (cytosol)
   Genes: SDB30225.1

2. 3-Deoxy-D-manno-octulosonate-8-phosphate 8-phosphohydrolase (rxn02404_c0), EC 3.1.3.45
   H2O + 3-Deoxy-D-manno-octulosonate8-phosphate -> KDO + Phosphate  (cytosol)
   Genes: SDB23430.1

3. (R)-3-Hydroxytetradecanoly-[acyl-carrier-protein]:UDP-N-acetyl-glucosamine 3-O-(3-hydroxytetradecanoyl)transferase (rxn06729_c0), EC 2.3.1.129
   UDP-N-acetylglucosamine + H+ + HMA -> UDP-3-O-(beta-hydroxymyristoyl)-N-acetylglucosamine + ACP  (cytosol)
   Genes: SDB15497.1 or SDB19301.1 or SDB19967.1

Genes: SDB30225.1, SDB23430.1, SDB15497.1, SDB19301.1, SDB19967.1